One subsystem of F. saccharivorans H1 (complicatedZ/CGP), a genome-scale metabolic model of an organism or community that the file does not name: 10 reactions and 18 genes.
The model file names no subsystems; reactions are grouped by the subsystem or pathway that their identifiers have in BiGG, VMH, KEGG or MetaCyc, so a group may be only a fragment of its pathway.

- H2O + CELB → 2 D-Glucose in the cytosol. cellobiose glucohydrolase (EC 3.2.1.21, 3.2.1.74), encoded by NOIBFMEG_01479 or NOIBFMEG_00676 or NOIBFMEG_00028 or NOIBFMEG_00085 or NOIBFMEG_00203 or NOIBFMEG_01480 or NOIBFMEG_00210 or NOIBFMEG_01593.
- Maltose + Maltotetraose ⇌ D-Glucose + Maltopentaose in the cytosol. Amylomaltase (maltotetraose) (EC 2.4.1.25, 2.4.1.8, 3.2.1.20), encoded by NOIBFMEG_01726.
- Phosphate + Maltose ⇌ D-Glucose + beta-D-Glucose 1-phosphate in the cytosol. Maltose:phosphate 1-beta-D-glucosyltransferase (EC 2.4.1.8), encoded by NOIBFMEG_01728.
- Maltose + Maltopentaose ⇌ D-Glucose + Maltohexaose in the cytosol. Amylomaltase (maltopentaose) (EC 2.4.1.25, 2.4.1.8, 3.2.1.20), encoded by NOIBFMEG_01726.
- Maltose + Amylotriose ⇌ D-Glucose + Maltotetraose in the cytosol. Amylomaltase (maltotriose) (EC 2.4.1.25, 2.4.1.8, 3.2.1.20), encoded by NOIBFMEG_01726.
- Phosphate + CELB ⇌ D-Glucose + Glucose-1-phosphate in the cytosol. cellobiose:phosphate alpha-D-glucosyltransferase (EC 2.4.1.20), encoded by NOIBFMEG_01481.
- H2O + Trehalose 6-phosphate ⇌ D-Glucose + D-glucose-6-phosphate in the cytosol. alpha,alpha-Trehalose-6-phosphate phosphoglucohydrolase (EC 3.2.1.122, 3.2.1.93), encoded by NOIBFMEG_03320.
- H2O + Amylotriose ⇌ D-Glucose + Maltose in the cytosol. Maltodextrin glucosidase (maltotriose) (EC 2.4.1.8, 3.2.1.20), encoded by NOIBFMEG_01975.
- H2O + Maltose → 2 D-Glucose in the cytosol. maltose glucohydrolase (EC 3.2.1.20), encoded by NOIBFMEG_01746.
- ATP + Glucose-1-phosphate → PPi + ADPglucose in the cytosol. ATP:alpha-D-glucose-1-phosphate adenylyltransferase (EC 2.7.7.27), encoded by (NOIBFMEG_02434 or NOIBFMEG_02232 or NOIBFMEG_02231) and NOIBFMEG_02433.

Subsystem: Starch and sucrose metabolism